Fructose and mannose metabolism in an organism or community that the file does not name
Subsystem of Lactobacillus_SEED_model (itsamit/BovineGut), a genome-scale metabolic model of an organism or community that the file does not name. It holds 7 reactions and 9 genes.
The model file names no subsystems; reactions are grouped by the subsystem or pathway that their identifiers have in BiGG, VMH, KEGG or MetaCyc, so a group may be only a fragment of its pathway.

reaction | equation | compartment | EC | gene rule | PMID
ATP:6-deoxy-L-galactose 1-phosphotransferase | ATP + L-Fucose <-> ADP + H+ + L-Fucose 1-phosphate | cytosol_0 | 2.7.1.52 | fig|6666666.1104740.peg.1695 | -
ATP:D-fructose 1-phosphotransferase | ATP + D-Fructose <-> ADP + H+ + D-fructose-1-phosphate | cytosol_0 | 2.7.1.3 | fig|6666666.1104740.peg.2191 | -
ATP:D-fructose-1-phosphate 6-phosphotransferase | ATP + D-fructose-1-phosphate <-> ADP + H+ + D-fructose-1,6-bisphosphate | cytosol_0 | 2.7.1.56 | ((fig|6666666.1104740.peg.1695) and unknown gene) or fig|6666666.1104740.peg.1929 | -
D-Fructose 1-phosphate D-glyceraldehyde-3-phosphate-lyase | D-fructose-1-phosphate <-> Glycerone-phosphate + D-Glyceraldehyde | cytosol_0 | 4.1.2.13 | fig|6666666.1104740.peg.971 | -
L-Rhamnulose-1-phosphate lactaldehyde-lyase | L-Rhamnulose 1-phosphate <-> Glycerone-phosphate + L-Lactaldehyde | cytosol_0 | 4.1.2.19 | fig|6666666.1104740.peg.1553 | -
ATP:D-glyceraldehyde 3-phosphotransferase | ATP + D-Glyceraldehyde <-> ADP + H+ + Glyceraldehyde3-phosphate | cytosol_0 | 2.7.1.28 | fig|6666666.1104740.peg.2130 or fig|6666666.1104740.peg.718 or fig|6666666.1104740.peg.1442 | -
D-Mannose 6-phosphate 1,6-phosphomutase | D-mannose-6-phosphate <-> D-Mannose1-phosphate | cytosol_0 | 5.4.2.8 | fig|6666666.1104740.peg.2071 | -